Pathway: Folate biosynthesis - Bacillus amyloliquefaciens TA208
KEGG pathway baz00790
Organism: Bacillus amyloliquefaciens TA208 (Prokaryotes > Bacteria > Bacilli > Bacillus)
Derived from the reference map by orthology, which does not show that the pathway is active here.
Class: Metabolism > Metabolism of cofactors and vitamins

Tetrahydrofolate biosynthesis, GTP => THF (module M00126, complete in this genome)
Step 1: GTP => Formamidopyrimidine nucleoside triphosphate. GTP + H2O <=> Formamidopyrimidine nucleoside triphosphate (R00428, EC 3.5.4.16). Catalysed by GTP cyclohydrolase IA: folE (BAMTA208_05575).
Step 2: Formamidopyrimidine nucleoside triphosphate => 2,5-Diaminopyrimidine nucleoside triphosphate. Formamidopyrimidine nucleoside triphosphate + H2O <=> 2,5-Diaminopyrimidine nucleoside triphosphate + Formate (R05046, EC 3.5.4.16). Catalysed by GTP cyclohydrolase IA: folE.
Step 3: 2,5-Diaminopyrimidine nucleoside triphosphate <=> 2,5-Diamino-6-(5'-triphosphoryl-3',4'-trihydroxy-2'-oxopentyl)-amino-4-oxopyrimidine (R05048, EC 3.5.4.16). Catalysed by GTP cyclohydrolase IA: folE.
Step 4: 2,5-Diamino-6-(5'-triphosphoryl-3',4'-trihydroxy-2'-oxopentyl)-amino-4-oxopyrimidine => 7,8-Dihydroneopterin 3'-triphosphate. 7,8-Dihydroneopterin 3'-triphosphate + H2O <=> 2,5-Diamino-6-(5'-triphosphoryl-3',4'-trihydroxy-2'-oxopentyl)-amino-4-oxopyrimidine (R04639, EC 3.5.4.16). Catalysed by GTP cyclohydrolase IA: folE.
Step 5: 7,8-Dihydroneopterin 3'-triphosphate => Dihydroneopterin phosphate. Reaction R04638. No gene is listed for this step.
Step 6: Dihydroneopterin phosphate => 7,8-Dihydroneopterin. Reaction R04621. No gene is listed for this step.
Alternative to steps 5-6: 7,8-Dihydroneopterin 3'-triphosphate => 7,8-Dihydroneopterin. 7,8-Dihydroneopterin 3'-triphosphate + 3 H2O <=> 7,8-Dihydroneopterin + 3 Orthophosphate (R04620, EC 3.1.3.1). Catalysed by alkaline phosphatase: phoA (BAMTA208_04395); alkaline phosphatase D: phoD (BAMTA208_01215).
Step 7: 7,8-Dihydroneopterin => 6-(Hydroxymethyl)-7,8-dihydropterin. 7,8-Dihydroneopterin <=> Glycolaldehyde + 6-(Hydroxymethyl)-7,8-dihydropterin (R03504, EC 4.1.2.25). Catalysed by 7,8-dihydroneopterin aldolase/epimerase/oxygenase: folB (BAMTA208_00395).
Step 8: 6-(Hydroxymethyl)-7,8-dihydropterin => 6-Hydroxymethyl-7,8-dihydropterin diphosphate. ATP + 6-(Hydroxymethyl)-7,8-dihydropterin <=> AMP + 6-Hydroxymethyl-7,8-dihydropterin diphosphate (R03503, EC 2.7.6.3). Catalysed by 2-amino-4-hydroxy-6-hydroxymethyldihydropteridine diphosphokinase: folK (BAMTA208_00400).
Step 9: From the product of step 7: 6-(Hydroxymethyl)-7,8-dihydropterin => Dihydropteroate. 6-(Hydroxymethyl)-7,8-dihydropterin + 4-Aminobenzoate <=> Dihydropteroate + H2O (R03066, EC 2.5.1.15). Catalysed by dihydropteroate synthase: sul (BAMTA208_00390).
Step 10: From the product of step 8: 6-Hydroxymethyl-7,8-dihydropterin diphosphate => Dihydropteroate. 6-Hydroxymethyl-7,8-dihydropterin diphosphate + 4-Aminobenzoate <=> Diphosphate + Dihydropteroate (R03067, EC 2.5.1.15). Catalysed by dihydropteroate synthase: sul.
Step 11: Dihydropteroate => Dihydrofolate. ATP + Dihydropteroate + L-Glutamate <=> ADP + Orthophosphate + Dihydrofolate (R02237, EC 6.3.2.12, 6.3.2.17). Catalysed by dihydrofolate synthase / folylpolyglutamate synthase: folC (BAMTA208_13775).
Step 12: Dihydrofolate <=> Tetrahydrofolate. Tetrahydrofolate + NAD+ <=> Dihydrofolate + NADH + H+ (R00936, EC 1.5.1.3). Catalysed by dihydrofolate reductase: dfrA (BAMTA208_07090), BAMTA208_06890. Alternatively: Tetrahydrofolate + NADP+ <=> Dihydrofolate + NADPH + H+ (R00939, EC 1.5.1.3). Catalysed by dihydrofolate reductase: dfrA, BAMTA208_06890.

PreQ1 biosynthesis, GTP => 7-Aminomethyl-7-deazaguanine (module M00988, complete in this genome)
Step 1: GTP => Formamidopyrimidine nucleoside triphosphate. Reaction R00428 (folE), as in step 1 of module M00126.
Step 2: Formamidopyrimidine nucleoside triphosphate => 2,5-Diaminopyrimidine nucleoside triphosphate. Reaction R05046 (folE), as in step 2 of module M00126.
Step 3: 2,5-Diaminopyrimidine nucleoside triphosphate => 2,5-Diamino-6-(5'-triphosphoryl-3',4'-trihydroxy-2'-oxopentyl)-amino-4-oxopyrimidine. Reaction R05048 (folE), as in step 3 of module M00126.
Step 4: 2,5-Diamino-6-(5'-triphosphoryl-3',4'-trihydroxy-2'-oxopentyl)-amino-4-oxopyrimidine => 7,8-Dihydroneopterin 3'-triphosphate. Reaction R04639 (folE), as in step 4 of module M00126.
Step 5: 7,8-Dihydroneopterin 3'-triphosphate => 6-Carboxy-5,6,7,8-tetrahydropterin. 7,8-Dihydroneopterin 3'-triphosphate + H2O <=> 6-Carboxy-5,6,7,8-tetrahydropterin + Acetaldehyde + Triphosphate (R09959, EC 4.1.2.50). Catalysed by 6-pyruvoyltetrahydropterin/6-carboxytetrahydropterin synthase: queD (BAMTA208_10270).
Step 6: 6-Carboxy-5,6,7,8-tetrahydropterin => 7-Carboxy-7-carbaguanine. 6-Carboxy-5,6,7,8-tetrahydropterin <=> 7-Carboxy-7-carbaguanine + Ammonia (R10002, EC 4.3.99.3). Catalysed by 7-carboxy-7-deazaguanine synthase: queE (BAMTA208_10265).
Step 7: 7-Carboxy-7-carbaguanine => 7-Cyano-7-carbaguanine. 2 ATP + Ammonia + 7-Carboxy-7-carbaguanine <=> 2 AMP + 2 Diphosphate + 7-Cyano-7-carbaguanine (R09978, EC 6.3.4.20). Catalysed by 7-cyano-7-deazaguanine synthase: queC (BAMTA208_10275).
Step 8: 7-Cyano-7-carbaguanine => 7-Aminomethyl-7-carbaguanine. 7-Aminomethyl-7-carbaguanine + 2 NADP+ <=> 7-Cyano-7-carbaguanine + 2 NADPH + 2 H+ (R07605, EC 1.7.1.13). Catalysed by 7-cyano-7-deazaguanine reductase: queF (BAMTA208_10260).

Molybdenum cofactor biosynthesis, GTP => molybdenum cofactor (module M00880, complete in this genome)
Step 1: GTP => (8S)-3',8-Cyclo-7,8-dihydroguanosine 5'-triphosphate. GTP + S-Adenosyl-L-methionine + Reduced acceptor <=> (8S)-3',8-Cyclo-7,8-dihydroguanosine 5'-triphosphate + 5'-Deoxyadenosine + L-Methionine + Acceptor (R09394, EC 4.1.99.22). Catalysed by GTP 3',8-cyclase: moaA (BAMTA208_18590).
Step 2: (8S)-3',8-Cyclo-7,8-dihydroguanosine 5'-triphosphate => Precursor Z. (8S)-3',8-Cyclo-7,8-dihydroguanosine 5'-triphosphate + H2O <=> Precursor Z + Diphosphate (R11372, EC 4.6.1.17). Catalysed by cyclic pyranopterin monophosphate synthase: moaC (BAMTA208_02765).
Step 3: Precursor Z => Molybdopterin. Precursor Z + 2 Thiocarboxy-[sulfur-carrier protein] <=> Molybdopterin + 2 Sulfur-carrier protein (R09395, EC 2.8.1.12). Catalysed by molybdopterin synthase catalytic subunit: moaE (BAMTA208_09995).
Step 4: Molybdopterin => Adenylated molybdopterin. ATP + Molybdopterin <=> Diphosphate + Adenylated molybdopterin (R09726, EC 2.7.7.75). Catalysed by molybdopterin adenylyltransferase: moaB (BAMTA208_14430).
Step 5: Adenylated molybdopterin => Molybdoenzyme molybdenum cofactor. Adenylated molybdopterin + Molybdate <=> Molybdoenzyme molybdenum cofactor + AMP + H2O (R09735, EC 2.10.1.1). Catalysed by molybdopterin molybdotransferase: moeA (BAMTA208_10005).

Further reactions
GTP => 2,5-Diamino-6-(5-phospho-D-ribosylamino)pyrimidin-4(3H)-one. GTP + 4 H2O <=> Formate + 2,5-Diamino-6-(5-phospho-D-ribosylamino)pyrimidin-4(3H)-one + 2 Orthophosphate (R00425, EC 3.5.4.25). Catalysed by 3,4-dihydroxy 2-butanone 4-phosphate synthase / GTP cyclohydrolase II: ribAB (BAMTA208_05325).
7,8-Dihydroneopterin 3'-triphosphate => 6-Pyruvoyltetrahydropterin. 7,8-Dihydroneopterin 3'-triphosphate <=> 6-Pyruvoyltetrahydropterin + Triphosphate (R04286, EC 4.2.3.12). Catalysed by 6-pyruvoyltetrahydropterin/6-carboxytetrahydropterin synthase: queD.
7,8-Dihydroneopterin => 7,8-Dihydroxanthopterin. 7,8-Dihydroneopterin + Oxygen <=> 7,8-Dihydroxanthopterin + Formate + Glycolaldehyde (R11037, EC 1.13.11.81). Catalysed by 7,8-dihydroneopterin aldolase/epimerase/oxygenase: folB.
7,8-Dihydroneopterin <=> 7,8-Dihydromonapterin (R11073, EC 5.1.99.8). Catalysed by 7,8-dihydroneopterin aldolase/epimerase/oxygenase: folB.
Dihydrofolate <=> Folate. Dihydrofolate + NAD+ <=> Folate + NADH + H+ (R02235, EC 1.5.1.3). Catalysed by dihydrofolate reductase: dfrA, BAMTA208_06890.
Folate => Tetrahydrofolate. Tetrahydrofolate + 2 NAD+ <=> Folate + 2 NADH + 2 H+ (R00937, EC 1.5.1.3). Catalysed by dihydrofolate reductase: dfrA, BAMTA208_06890.
Tetrahydrofolate <=> THF-L-glutamate. ATP + Tetrahydrofolate + L-Glutamate <=> ADP + Orthophosphate + THF-L-glutamate (R00942, EC 6.3.2.17). Catalysed by dihydrofolate synthase / folylpolyglutamate synthase: folC.
Folate => Tetrahydrofolate. Tetrahydrofolate + 2 NADP+ <=> Folate + 2 NADPH + 2 H+ (R00940, EC 1.5.1.3). Catalysed by dihydrofolate reductase: dfrA, BAMTA208_06890.
Dihydrofolate <=> Folate. Dihydrofolate + NADP+ <=> Folate + NADPH + H+ (R02236, EC 1.5.1.3). Catalysed by dihydrofolate reductase: dfrA, BAMTA208_06890.
7,8-Dihydrobiopterin => Tetrahydrobiopterin. Tetrahydrobiopterin + NADP+ <=> 7,8-Dihydrobiopterin + NADPH + H+ (R11765, EC 1.5.1.3). Catalysed by dihydrofolate reductase: dfrA, BAMTA208_06890.
Molybdoenzyme molybdenum cofactor => Guanylyl molybdenum cofactor. Molybdoenzyme molybdenum cofactor + GTP <=> Guanylyl molybdenum cofactor + Diphosphate (R11581, EC 2.7.7.77). Catalysed by molybdenum cofactor guanylyltransferase: mobA (BAMTA208_10015).
Molybdoenzyme molybdenum cofactor => Cytidylyl molybdenum cofactor. Molybdoenzyme molybdenum cofactor + CTP <=> Cytidylyl molybdenum cofactor + Diphosphate (R11582, EC 2.7.7.76). Catalysed by molybdenum cofactor cytidylyltransferase: BAMTA208_20175.
4-Amino-4-deoxychorismate => 4-Aminobenzoate. 4-Amino-4-deoxychorismate <=> 4-Aminobenzoate + Pyruvate (R05553, EC 4.1.3.38). Catalysed by 4-amino-4-deoxychorismate lyase: pabC (BAMTA208_00385).
Chorismate => 4-Amino-4-deoxychorismate. Chorismate + 2 L-Glutamine + H2O <=> 4-Amino-4-deoxychorismate + 2 L-Glutamate + Ammonia (R12939, EC 2.6.1.123). Catalysed by 4-amino-4-deoxychorismate synthase (2-amino-4-deoxychorismate-forming) component II: pabA (BAMTA208_00380); 4-amino-4-deoxychorismate synthase (2-amino-4-deoxychorismate-forming) component I: pabB (BAMTA208_00375).
THF-polyglutamate <=> THF-polyglutamate. ATP + THF-polyglutamate(n) + L-Glutamate <=> ADP + Orthophosphate + THF-polyglutamate(n+1) (R04241, EC 6.3.2.17). Catalysed by dihydrofolate synthase / folylpolyglutamate synthase: folC.

Modules complete in this genome
Tetrahydrofolate biosynthesis, GTP => THF (M00126)
Molybdenum cofactor biosynthesis, GTP => molybdenum cofactor (M00880)
PreQ1 biosynthesis, GTP => 7-Aminomethyl-7-deazaguanine (M00988)
